One subsystem of The Consensus Genome-Scale Metabolic Model of Yeast (hongzhonglu/digital_cell_course), a genome-scale metabolic model of Saccharomyces cerevisiae S288C: 11 reactions and 6 genes.

1. 4-amino-5-hydroxymethyl-2-methylpyrimidine synthetase
   5'-phosphoribosyl-5-aminoimidazole → 4-amino-5-hydroxymethyl-2-methylpyrimidine + glycolaldehyde + H+ + phosphate  (cytoplasm)
   Genes: THI5
   Note: model.S(601,2491) curated (PR #222)

2. hydroxymethylpyrimidine kinase (ATP), EC 2.7.1.49, 2.7.4.7
   4-amino-5-hydroxymethyl-2-methylpyrimidine + ATP → 4-amino-2-methyl-5-phosphomethylpyrimidine + ADP + H+  (cytoplasm)
   Genes: THI20 or THI21 or THI22

3. phosphomethylpyrimidine kinase, EC 2.7.1.49, 2.7.4.7
   4-amino-2-methyl-5-phosphomethylpyrimidine + ATP → 4-amino-2-methyl-5-diphosphomethylpyrimidine + ADP  (cytoplasm)
   Genes: THI20 or THI21 or THI22
   Evidence: PMID 10383756

4. thiamine-phosphate diphosphorylase, EC 2.5.1.3, 2.7.1.50
   4-amino-2-methyl-5-diphosphomethylpyrimidine + 4-methyl-5-(2-phosphonooxyethyl)thiazole + H+ → diphosphate + TMP  (cytoplasm)
   Genes: THI6

5. thiamin phosphatase
   H2O + TMP → phosphate + thiamine  (cytoplasm)
   Genes: DIA3

6. thiaminase
   H2O + thiamine → 4-amino-5-hydroxymethyl-2-methylpyrimidine + 5-(2-hydroxyethyl)-4-methylthiazole + H+  (cytoplasm)

7. hydroxyethylthiazole kinase, EC 2.5.1.3, 2.7.1.50
   5-(2-hydroxyethyl)-4-methylthiazole + ATP → 4-methyl-5-(2-phosphonooxyethyl)thiazole + ADP + H+  (cytoplasm)
   Genes: THI6

8. thiamine-phosphate kinase
   ATP + TMP → ADP + TDP  (cytoplasm)

9. thiamine phosphate synthase, EC 2.5.1.3
   4-amino-2-methyl-5-diphosphomethylpyrimidine + 2 H+ + 2-(2-carboxy-4-methylthiazol-5-yl)ethyl phosphate ⇌ carbon dioxide + diphosphate + TMP  (cytoplasm)
   Genes: THI6
   Note: New rxns from databases curation (PR #304)

10. thiazole phosphate synthesis (ribose 5-phosphate)
   H+ + L-cysteine + L-glycine + O-acetyl-L-homoserine + ribose-5-phosphate → 4-methyl-5-(2-phosphonooxyethyl)thiazole + acetate + ammonium + carbon dioxide + gamma-aminobutyrate + 3 H2O + pyruvate  (cytoplasm)

11. thiazole phosphate synthesis (xylulose 5-phosphate)
   D-xylulose 5-phosphate + H+ + L-cysteine + L-glycine + O-acetyl-L-homoserine → 4-methyl-5-(2-phosphonooxyethyl)thiazole + acetate + ammonium + carbon dioxide + gamma-aminobutyrate + 3 H2O + pyruvate  (cytoplasm)

Subsystem: Thiamine metabolism